One subsystem of AGORA2 Streptococcus sanguinis SK1056, a genome-scale metabolic model of Streptococcus sanguinis SK1056, version 2.01: 8 reactions and 14 genes.

- L-arginine + Glyceraldehyde 3-phosphate ⇌ H+ + L-N2-(2-Carboxyethyl)arginine + phosphate in the cytosol. D-Glyceraldehyde 3-phosphate phosphatase, encoded by HMPREF9393_RS05080 or WP_002895048.1 or HMPREF9393_RS01560 or WP_002921764.1.
- CO2 + H2O ⇌ H+ + Bicarbonate in the cytosol. Carboxylic Acid Dissociation (EC 4.2.1.1), encoded by HMPREF9393_RS07865 or WP_002922537.1.
- tRNA-Containing-N7-Methylguanine + S-Adenosyl-L-homocysteine + H+ ⇌ tRNA-Guanine + S-Adenosyl-L-methionine in the cytosol. S-Adenosyl-L-Methionine:tRNA Guanine N7-Methyltransferase; (EC 2.1.1.33), encoded by WP_042763165.1 or WP_000670058.1.
- 2-Hydroxymethylnaphthalene + NAD+ ⇌ 2-Naphthaldehyde + H+ + NADH in the cytosol. alcohol:NAD+ oxidoreductase, encoded by HMPREF9393_RS08615 or HMPREF9393_RS06310 or HMPREF9393_RS04465 or WP_002896393.1 or HMPREF9393_RS11060.
- 1-Hydroxymethylnaphthalene + NAD+ ⇌ 1-Naphthaldehyde + H+ + NADH in the cytosol. alcohol:NAD+ oxidoreductase, encoded by HMPREF9393_RS11060 or WP_002896393.1 or HMPREF9393_RS04465 or HMPREF9393_RS06310 or HMPREF9393_RS08615.
- Primary alcohol + NAD+ ⇌ Aldehyde + H+ + NADH in the cytosol. primary_alcohol:NAD+ oxidoreductase, encoded by WP_002896393.1 or HMPREF9393_RS11060 or HMPREF9393_RS04465 or HMPREF9393_RS06310 or HMPREF9393_RS08615.
- Hydrogen peroxide + methanol → formaldehyde + 2 H2O in the cytosol. Peroxidase (Multiple Substrates) (EC 1.11.1.21, 1.11.1.6, 1.11.1.7), encoded by WP_002921237.1.
- Secondary alcohol + NAD+ ⇌ H+ + Ketone + NADH in the cytosol. Secondary_alcohol:NAD+ oxidoreductase, encoded by HMPREF9393_RS04465 or WP_002896393.1 or HMPREF9393_RS11060 or HMPREF9393_RS08615 or HMPREF9393_RS06310.

Subsystem: Miscellaneous